AGORA2 Campylobacter jejuni subsp jejuni xy259: Bile acid metabolism
Organism: Campylobacter jejuni subsp jejuni xy259
3 reactions and 1 gene.

1. Glycodeoxycholate hydrolysis by bile salt hydrolase (EC 3.5.1.24), periplasmatic
   Glycodeoxycholic Acid + H2O -> deoxycholic acid + Glycine + H+  (periplasm)

2. rxn03289
   3alpha,7alpha,12alpha,24-Tetrahydroxy-5beta-cholestanoyl-CoA + NAD+ <-> 3alpha,7alpha,12alpha-trihydroxy-24-oxo-5beta-cholestan-26-oyl-CoA(4-) + H+ + NADH  (cytosol)
   Genes: WP_002788892.1

3. Taurodeoxycholate hydrolysis by bile salt hydrolase (EC 3.5.1.24), periplasmatic
   H2O + Taurodeoxycholic acid -> deoxycholic acid + Taurine  (periplasm)